SRR9221957.asm1 (Gibbons-Lab/2021_microbiome_course_data): Mannan Metabolism
Organism: an organism or community that the file does not name
6 reactions.
The model file names no subsystems; reactions are grouped by the subsystem or pathway that their identifiers have in BiGG, VMH, KEGG or MetaCyc, so a group may be only a fragment of its pathway.

1. Hydrolysis of galactomannan (GALMAN4)
   Galactomannan(n=4 repeat units mannose, alpha-1,4 man) + 3 H2O -> D-Galactose + 3 D-Mannose  (cytosol)
   MetaNetX MNXR99988

2. Hydrolysis of galactomannan (GALMAN6)
   Galactomannan(n=6 repeat units mannose, alpha-1,4 man) + 5 H2O -> 2 D-Galactose + 4 D-Mannose  (cytosol)
   MetaNetX MNXR99990

3. Hydrolysis of glucomannan (GLCMAN4)
   Glucomannan (n=4 repeat units, glc beta-1,4 man) + 3 H2O -> D-Glucose + 3 D-Mannose  (cytosol)
   MetaNetX MNXR100181

4. Hydrolysis of glucomannan (GLCMAN6)
   Glucomannan (n=6 repeat units, glc beta-1,4 man) + 5 H2O -> 2 D-Glucose + 4 D-Mannose  (cytosol)
   MetaNetX MNXR100183

5. Mannase (MANA2)
   H2O + Mannotriose (beta-1,4) -> D-Mannose + Mannobiose (beta-1,4)  (cytosol)
   MetaNetX MNXR101387

6. Mannase (MANA1)
   H2O + Mannobiose (beta-1,4) -> 2 D-Mannose  (cytosol)
   MetaNetX MNXR101386